Aminosugar metabolism in Bacillus atrophaeus ATCC 49822 2
Subsystem of AGORA2 Bacillus atrophaeus ATCC 49822 2, a genome-scale metabolic model of Bacillus atrophaeus ATCC 49822 2, version 2.01. It holds 15 reactions and 30 genes.

- N-acetyl-D-glucosamine 6-phosphate(2-) ⇌ N-Acetyl-D-glucosamine 1-phosphate in the cytosol. Phosphoacetylglucosamine Mutase (EC 5.4.2.3), encoded by WP_003325569.1 or BATR8222_RS04985. MetaNetX MNXR95250.
- N-Acetyl-D-glucosamine 1-phosphate + H+ + UTP → Diphosphate + UDP-N-acetyl-alpha-D-glucosamine(2-) in the cytosol. UDP-N-Acetylglucosamine Diphosphorylase (EC 2.7.7.23), encoded by 743711.3.3241_5_4.peg. MetaNetX MNXR105033.
- UDP-N-acetyl-alpha-D-glucosamine(2-) ⇌ UDP-N-acetyl-D-mannosamine in the cytosol. UDP-N-acetylglucosamine 2-epimerase (EC 5.1.3.14), encoded by WP_003326696.1 or BATR8222_RS06890. MetaNetX MNXR55976.
- UDP-N-acetyl-D-mannosamine + Undecaprenyl diphospho N-acetyl-glucosamine ⇌ N-Acetyl-beta-D-mannosaminyl-1,4-N-acetyl-D- glucosaminyldiphosphoundecaprenol + H+ + UDP in the cytosol. beta-1,4-N-acetylmannosaminyltransferase (EC 2.4.1.187), encoded by BATR8222_RS08620 or WP_003326686.1 or BATR8222_RS06855. MetaNetX MNXR71097.
- H2O + UDP-N-acetyl-alpha-D-glucosamine(2-) ⇌ N-acetyl-D-mannosamine + H+ + UDP in the cytosol. UDP-N-acetyl-D-glucosamine 2-epimerase (Hydrolysis) (EC 3.2.1.183, 5.1.3.14, 5.1.3.7), encoded by BATR8222_RS06890 or WP_003326696.1. KEGG R00414; MetaNetX MNXR105025.
- N-acetyl-D-mannosamine + H2O + Phosphoenolpyruvate → N-acetylneuraminate + phosphate in the cytosol. N-acetylneuraminate synthase (EC 2.5.1.56, 4.1.3.19), encoded by BATR8222_RS10580 or WP_003324954.1. MetaNetX MNXR26433.
- UDP-N-acetyl-alpha-D-glucosamine(2-) ⇌ UDP-N-acetyl-D-galactosamine(2-) in the cytosol. UDP-N-Acetylglucosamine 4-Epimerase (EC 5.1.3.7), encoded by BATR8222_RS10605 or BATR8222_RS13725 or BATR8222_RS15430 or WP_003326317.1. MetaNetX MNXR55978.
- Phosphoenolpyruvate + UDP-N-acetyl-alpha-D-glucosamine(2-) ⇌ phosphate + UDP-N-acetyl-3-O-(1-carboxyvinyl)-D-glucosamine in the cytosol. UDP-N-acetylglucosamine 1-carboxyvinyltransferase (EC 2.5.1.7), encoded by AAHT65_RS04425 [WP_003326527.1] or BATR8222_RS10490 or murA [WP_003326563.1] or BATR8222_RS10320. MetaNetX MNXR55980.
- N-acetyl-D-mannosamine 6-phosphate(2-) + H2O + Phosphoenolpyruvate → N-Acetylneuraminate 9-phosphate + phosphate in the cytosol. N-Acetylneuraminate 9-Phosphate Pyruvate-Lyase (Pyruvate-Phosphorylating) (EC 2.5.1.57), encoded by WP_003324954.1. MetaNetX MNXR95288.
- N-acetyl-D-glucosamine 6-phosphate(2-) + H2O → Acetate + D-Glucosamine 6-phosphate in the cytosol. N-Acetylglucosamine-6-Phosphate Deacetylase (EC 3.5.1.25), encoded by WP_003326767.1 or BATR8222_RS07205. Rhea 22939; KEGG R02059; MetaNetX MNXR95528.
- D-Glucosamine 6-phosphate + H2O → D-Fructose 6-phosphate + Ammonium in the cytosol. Glucosamine-6-Phosphate Deaminase (EC 3.5.99.6), encoded by WP_003326766.1 or WP_003327947.1 or BATR8222_RS08520 or BATR8222_RS07200. Rhea 12175; KEGG R00765; MetaNetX MNXR99905.
- D-Fructose 6-phosphate + L-glutamine → D-Glucosamine 6-phosphate + L-glutamate in the cytosol. Glutamine-Fructose-6-Phosphate Transaminase (EC 2.6.1.16), encoded by 743711.3.2712.peg or 743711.3.2719.peg. MetaNetX MNXR100107.
- N,N-diacetylchitobiose + H2O ⇌ 2 N-acetyl-D-glucosamine in the cytosol. Hexosaminidase (EC 3.2.1.52), encoded by BATR8222_RS12715. MetaNetX MNXR5635.
- CDPglucose → CDP-4-dehydro-6-deoxy-D-glucose + H2O in the cytosol. CDPglucose 4,6-hydro-lyase (EC 4.2.1.45), encoded by BATR8222_RS12925 or (BATR8222_RS14030 or WP_013390703.1). MetaNetX MNXR15051.
- UDP-glucosamine ⇌ UDP-galactosamine in the cytosol. UDPglucosamine 4-epimerase, encoded by WP_003326317.1 or BATR8222_RS15430 or BATR8222_RS10605 or BATR8222_RS13725.